Organism: Rattus norvegicus
Category: Metabolite Pathway / Metabolic
Propagated by homology from PW016228

## Reactions and transport
1. PC(18:3(9Z,12Z,15Z)/18:4(6Z,9Z,12Z,15Z)) + L-Serine => Choline + PS(18:3(9Z,12Z,15Z)/18:4(6Z,9Z,12Z,15Z)); catalyst: Phosphatidylserine synthase 1 (Ptdss1); EC 2.7.8.-
2. Transport: PS(18:3(9Z,12Z,15Z)/18:4(6Z,9Z,12Z,15Z)) [Endoplasmic Reticulum Membrane] => PS(18:3(9Z,12Z,15Z)/18:4(6Z,9Z,12Z,15Z)) [Mitochondrial Inner Membrane]
3. PS(18:3(9Z,12Z,15Z)/18:4(6Z,9Z,12Z,15Z)) => PE(18:3(9Z,12Z,15Z)/18:4(6Z,9Z,12Z,15Z)) + Carbon dioxide; catalyst: Phosphatidylserine decarboxylase proenzyme, mitochondrial (Pisd)
4. Transport: PE(18:3(9Z,12Z,15Z)/18:4(6Z,9Z,12Z,15Z)) [Endoplasmic Reticulum Membrane] => PE(18:3(9Z,12Z,15Z)/18:4(6Z,9Z,12Z,15Z)) [Mitochondrial Inner Membrane]
5. Ethanolamine + Adenosine triphosphate => Adenosine diphosphate + Hydrogen Ion + O-Phosphoethanolamine; catalyst: Choline/ethanolamine kinase (Chka); EC 2.7.1.82
6. Cytidine triphosphate + O-Phosphoethanolamine => CDP-Ethanolamine + Pyrophosphate; catalyst: Ethanolamine-phosphate cytidylyltransferase (Pcyt2); EC 2.7.7.14
7. CDP-Ethanolamine + DG(18:3(9Z,12Z,15Z)/18:4(6Z,9Z,12Z,15Z)/0:0) => Cytidine monophosphate + PE(18:3(9Z,12Z,15Z)/18:4(6Z,9Z,12Z,15Z)); catalyst: Cholinephosphotransferase 1 (Chpt1)

## Linked pathways
Phosphatidylcholine Biosynthesis via PC(18:3(9Z,12Z,15Z)/18:4(6Z,9Z,12Z,15Z))

## Proteins
Phosphatidylserine decarboxylase proenzyme, mitochondrial (Pisd, D3ZAW2); Phosphatidylserine synthase 1 (Ptdss1, Q5PQL5); Ethanolamine-phosphate cytidylyltransferase (Pcyt2, O88637); Choline kinase alpha (Chka, Q01134); Cholinephosphotransferase 1 (Chpt1, Q66H21)

## Metabolites
Adenosine diphosphate; Adenosine triphosphate; CDP-Ethanolamine; Carbon dioxide; Choline; Cytidine monophosphate; Cytidine triphosphate; DG(18:3(9Z,12Z,15Z)/18:4(6Z,9Z,12Z,15Z)/0:0); Ethanolamine; Hydrogen Ion; L-Serine; O-Phosphoethanolamine; PC(18:3(9Z,12Z,15Z)/18:4(6Z,9Z,12Z,15Z)); PE(18:3(9Z,12Z,15Z)/18:4(6Z,9Z,12Z,15Z)); PS(18:3(9Z,12Z,15Z)/18:4(6Z,9Z,12Z,15Z)); Pyrophosphate

## Summary
Phosphatidylethanolamines (PE) are a class of phospholipids that incorporate a phosphoric acid headgroup into a diacylglycerol backbone. They are the second most abundant phospholipid in eukaryotic cell membranes, and contrary to phosphatidylcholine, it is concentrated with phosphatidylserine in the cell membrane's inner leaflet. In the visualization, all enzymes that are dark green in colour are membrane-localized. The first pathway synthesizes phosphatidylethanolamine from ethanolamine via the Kennedy pathway. First, the cytosol-localized enzyme choline/ethanolamine kinase catalyzes the conversion of choline into phosphocholine. Second, choline-phosphate cytidylyltransferase, localized to the endoplasmic reticulum membrane, catalyzes the conversion of phosphocholine to CDP-choline. Last, choline/ethanolaminephosphotransferase catalyzes phosphatidylcholine biosynthesis from CDP-choline. It requires either magnesium or manganese ions as cofactors. Phosphatidylethanolamine is also synthesized from phosphatidylserine at the mitochondrial inner membrane by phosphatidylserine decarboxylase. Phosphatidylserine, itself, is synthesized using a base-exchange reaction with phosphatidylcholine. This reaction is catalyzed by phosphatidylserine synthase which is located in the endoplasmic reticulum membrane.

## References
PMID 15057822, PMID 15632090, PMID 22673903, PMID 15489334, PMID 6862014, PMID 2618245

Pathway: Phosphatidylethanolamine Biosynthesis PE(18:3(9Z,12Z,15Z)/18:4(6Z,9Z,12Z,15Z)) (SMP0087726, PW088745)